One subsystem of AGORA2 Staphylococcus lugdunensis HKU09 01, a genome-scale metabolic model of Staphylococcus lugdunensis HKU09 01, version 2.01: 7 reactions and 4 genes.

reaction | equation | compartment | EC | gene rule | PMID
5-aminosalicylic acid acetylation | 5-Aminosalicylic Acid (Mesalamine) [extracellular space] + Acetyl-CoA [cytosol] => N-Acetyl-5-Aminosalicylic Acid [extracellular space] + Coenzyme A [cytosol] | several | - | 698737.3.211_49.peg | -
Glycerone Phosphate Phosphohydrolase (Fostamatinib) | O2 [extracellular space] + R788 (Fostamatinib) [extracellular space] => Carbon dioxide [extracellular space] + proton [cytosol] + hydrogenphosphate [cytosol] + R406 [extracellular space] | several | - | 698737.3.332.peg | -
Chloramphenicol Microbiota nitroreduction | Chloramphenicol + proton + Nicotinamide adenine dinucleotide phosphate - reduced <=> Water + Nicotinamide adenine dinucleotide phosphate + Nitrosochloramphenicol | cytosol | - | 698737.3.468.peg | -
Clonazepam Microbiota nitroreduction | Clonazepam + 3 proton + 3 Nicotinamide adenine dinucleotide phosphate - reduced <=> 7-Aminoclonazepam + 2 Water + 3 Nicotinamide adenine dinucleotide phosphate | cytosol | - | 698737.3.468.peg | -
Cytidine Deaminase (Gemcitabine) | Gemcitabine + Water + proton => 2,2-Difluorodeoxyuridine + Ammonium | cytosol | - | 698737.3.1285.peg | -
5-aminosalicylic acid acetylation | Acetyl-CoA [cytosol] + Isoniazid [extracellular space] <=> N-Acetylisoniazid [extracellular space] + Coenzyme A [cytosol] | several | - | 698737.3.211_49.peg | -
Nitrazepam Microbiota nitroreduction | 3 proton + 3 Nicotinamide adenine dinucleotide phosphate - reduced + Nitrazepam, Benzalin, Neozepam <=> 7-Amino Nitrozepam + 2 Water + 3 Nicotinamide adenine dinucleotide phosphate | cytosol | - | 698737.3.468.peg | -

Subsystem: Drug metabolism